filtered-Reactions.tbl (DriesClose/Validation-PaRMMoSaHN): dipicolinate biosynthesis
Organism: an organism or community that the file does not name
3 reactions and 3 genes.

1. ATP:L-aspartate 4-phosphotransferase, EC 2.7.2.4
   ATP + L-Aspartate ⇌ ADP + 4-Phospho-L-aspartate  (cytosol)
   Genes: NOEMGP_10365

2. L-Aspartate-4-semialdehyde:NADP+ oxidoreductase (phosphorylating), EC 1.2.1.11
   Phosphate + NADP + L-Aspartate4-semialdehyde ⇌ H+ + NADPH + 4-Phospho-L-aspartate  (cytosol)
   Genes: NOEMGP_01445

3. L-Aspartate-4-semialdehyde hydro-lyase (adding pyruvate and cyclizing), EC 4.3.3.7, 4.2.1.52
   Pyruvate + L-Aspartate4-semialdehyde → H+ + H2O + (2S,4S)-4-Hydroxy-2,3,4,5-tetrahydrodipicolinate  (cytosol)
   Genes: NOEMGP_04640